Path2Models BMID000000142145: Fatty acid elongation
Organism: Chlamydia trachomatis L2/434/Bu(i)
1 reaction.
The model assigns no subsystems; reactions are grouped by the KEGG pathway of their KEGG reaction, so a group may be only a fragment of its pathway. Arrows are two-way because the pipeline did not curate directions.

1. Palmitoyl-CoA hydrolase (MNXR1988_i), EC 3.1.2.2, 3.1.2.22
   H2O + palmitoyl-CoA <=> H(+) + palmitate + CoA  (intracellular)
   KEGG R01274